Pathway: Microbial metabolism in diverse environments - Aedes albopictus (Asian tiger mosquito)
KEGG pathway aalb01120
Organism: Aedes albopictus (Asian tiger mosquito) (Eukaryotes > Animals > Insects > Diptera)
Projected from a reference pathway through KEGG orthologs, so not all of it need apply to this organism.
Class: Pathway map

Pentose phosphate pathway (Pentose phosphate cycle) (module M00004, complete in this genome)
1) beta-D-Glucose 6-phosphate <=> D-Glucono-1,5-lactone 6-phosphate. beta-D-Glucose 6-phosphate + NADP+ <=> D-Glucono-1,5-lactone 6-phosphate + NADPH + H+ (R02736, EC 1.1.1.363, 1.1.1.49). Catalysed by glucose-6-phosphate 1-dehydrogenase: Zw (109399098), 115267825. Alternatively: beta-D-Glucose 6-phosphate + NAD+ <=> D-Glucono-1,5-lactone 6-phosphate + NADH + H+ (R10907, EC 1.1.1.363). Catalysed by glucose-6-phosphate 1-dehydrogenase: Zw, 115267825.
2) D-Glucono-1,5-lactone 6-phosphate <=> 6-Phospho-D-gluconate. D-Glucono-1,5-lactone 6-phosphate + H2O <=> 6-Phospho-D-gluconate (R02035, EC 3.1.1.31). Catalysed by 6-phosphogluconolactonase: 109426940, 109623344.
3) 6-Phospho-D-gluconate <=> D-Ribulose 5-phosphate. 6-Phospho-D-gluconate + NADP+ <=> D-Ribulose 5-phosphate + CO2 + NADPH + H+ (R01528, EC 1.1.1.44). Catalysed by 6-phosphogluconate dehydrogenase: Pgd (109416303). Alternatively: 6-Phospho-D-gluconate + NAD+ <=> D-Ribulose 5-phosphate + CO2 + NADH + H+ (R10221, EC 1.1.1.343). Catalysed by 6-phosphogluconate dehydrogenase: Pgd.
4) D-Ribulose 5-phosphate <=> D-Xylulose 5-phosphate (R01529, EC 5.1.3.1). Catalysed by ribulose-phosphate 3-epimerase: Rpe (109417788), 115265257.
5) From the product of step 3: D-Ribulose 5-phosphate <=> D-Ribose 5-phosphate. D-Ribose 5-phosphate <=> D-Ribulose 5-phosphate (R01056, EC 5.3.1.6). Catalysed by ribose 5-phosphate isomerase A: Rpi (109413070).
6) D-Ribose 5-phosphate + D-Xylulose 5-phosphate <=> Sedoheptulose 7-phosphate + D-Glyceraldehyde 3-phosphate. Sedoheptulose 7-phosphate + D-Glyceraldehyde 3-phosphate <=> D-Ribose 5-phosphate + D-Xylulose 5-phosphate (R01641, EC 2.2.1.1). Catalysed by transketolase: 109417152.
7) Sedoheptulose 7-phosphate + D-Glyceraldehyde 3-phosphate <=> D-Erythrose 4-phosphate + D-Fructose 6-phosphate (R08575, EC 2.2.1.2). Catalysed by transaldolase: Taldo (109410618), 109433537.
8) D-Erythrose 4-phosphate + D-Xylulose 5-phosphate <=> D-Fructose 6-phosphate + D-Glyceraldehyde 3-phosphate. D-Fructose 6-phosphate + D-Glyceraldehyde 3-phosphate <=> D-Erythrose 4-phosphate + D-Xylulose 5-phosphate (R01067, EC 2.2.1.1). Catalysed by transketolase: 109417152.
9) D-Fructose 6-phosphate <=> alpha-D-Glucose 6-phosphate. alpha-D-Glucose 6-phosphate <=> D-Fructose 6-phosphate (R13199, EC 5.3.1.9). Catalysed by glucose-6-phosphate isomerase: Pgi (109401160).
10) alpha-D-Glucose 6-phosphate <=> beta-D-Glucose 6-phosphate (R02739, EC 5.1.3.15, 5.3.1.9). Catalysed by glucose-6-phosphate 1-epimerase: 109405692, 109410247, 115267403; glucose-6-phosphate isomerase: Pgi.

Reductive pentose phosphate cycle (Calvin cycle) (module M00165, partly present)
1) CO2 + D-Ribulose 1,5-bisphosphate <=> 3-Phospho-D-glycerate. Reaction R00024. No gene is listed for this step.
2) 3-Phospho-D-glycerate <=> 3-Phospho-D-glyceroyl phosphate. ATP + 3-Phospho-D-glycerate <=> ADP + 3-Phospho-D-glyceroyl phosphate (R01512, EC 2.7.2.3). Catalysed by phosphoglycerate kinase: Pgk (109415040), 109621950.
3) 3-Phospho-D-glyceroyl phosphate <=> D-Glyceraldehyde 3-phosphate. D-Glyceraldehyde 3-phosphate + Orthophosphate + NAD+ <=> 3-Phospho-D-glyceroyl phosphate + NADH + H+ (R01061, EC 1.2.1.12). Catalysed by glyceraldehyde 3-phosphate dehydrogenase (phosphorylating): 109413713.
4) D-Glyceraldehyde 3-phosphate <=> Glycerone phosphate (R01015, EC 5.3.1.1). Catalysed by triosephosphate isomerase (TIM): Tpi (109425340).
5) D-Glyceraldehyde 3-phosphate + Glycerone phosphate <=> D-Fructose 1,6-bisphosphate. D-Fructose 1,6-bisphosphate <=> Glycerone phosphate + D-Glyceraldehyde 3-phosphate (R01068, EC 4.1.2.13). Catalysed by fructose-bisphosphate aldolase, class I: 109399309, 109433355.
6) D-Fructose 1,6-bisphosphate <=> D-Fructose 6-phosphate. D-Fructose 1,6-bisphosphate + H2O <=> D-Fructose 6-phosphate + Orthophosphate (R00762, EC 3.1.3.11). Catalysed by fructose-1,6-bisphosphatase I: 109409258.
7) D-Fructose 6-phosphate + D-Glyceraldehyde 3-phosphate <=> D-Erythrose 4-phosphate + D-Xylulose 5-phosphate. Reaction R01067 (109417152), as in step 8 of module M00004.
8) D-Erythrose 4-phosphate + Glycerone phosphate <=> Sedoheptulose 1,7-bisphosphate. Sedoheptulose 1,7-bisphosphate <=> Glycerone phosphate + D-Erythrose 4-phosphate (R01829, EC 4.1.2.13). Catalysed by fructose-bisphosphate aldolase, class I: 109399309, 109433355.
9) From the product of step 7: D-Erythrose 4-phosphate + D-Fructose 6-phosphate <=> Sedoheptulose 7-phosphate + D-Glyceraldehyde 3-phosphate. Reaction R08575 (Taldo, 109433537), as in step 7 of module M00004.
10) From the product of step 8: Sedoheptulose 1,7-bisphosphate <=> Sedoheptulose 7-phosphate. Reaction R01845. No gene is listed for this step.
11) Sedoheptulose 7-phosphate + D-Glyceraldehyde 3-phosphate <=> D-Ribose 5-phosphate + D-Xylulose 5-phosphate. Reaction R01641 (109417152), as in step 6 of module M00004.
12) D-Ribose 5-phosphate <=> D-Ribulose 5-phosphate. Reaction R01056 (Rpi), as in step 5 of module M00004.
13) From the product of step 11: D-Xylulose 5-phosphate <=> D-Ribulose 5-phosphate. Reaction R01529 (Rpe, 115265257), as in step 4 of module M00004.
14) D-Ribulose 5-phosphate <=> D-Ribulose 1,5-bisphosphate. Reaction R01523. No gene is listed for this step.

Further reactions
Acetyl-CoA <=> Malonyl-CoA. ATP + Acetyl-CoA + HCO3- <=> ADP + Orthophosphate + Malonyl-CoA (R00742, EC 6.4.1.2). Catalysed by acetyl-CoA carboxylase / biotin carboxylase 1: ACC (109430541).
3-Hydroxypropionyl-CoA <=> Propenoyl-CoA. 3-Hydroxypropionyl-CoA <=> Propenoyl-CoA + H2O (R03045, EC 4.2.1.17). Catalysed by enoyl-CoA hydratase: Echs1 (109402267), 109433172, 115257878; enoyl-CoA hydratase / long-chain 3-hydroxyacyl-CoA dehydrogenase: 109401379, Mtpalpha (109432898).
Succinate <=> Fumarate. Quinone + Succinate <=> Hydroquinone + Fumarate (R02164, EC 1.3.5.1). Catalysed by succinate dehydrogenase (ubiquinone) flavoprotein subunit: 115253577; succinate dehydrogenase (ubiquinone) iron-sulfur subunit: SdhB (109423293); succinate dehydrogenase (ubiquinone) cytochrome b560 subunit: SdhC (109406496); succinate dehydrogenase (ubiquinone) membrane anchor subunit: SdhD (109401913), 109409358, 115258812.
Fumarate <=> (S)-Malate. (S)-Malate <=> Fumarate + H2O (R01082, EC 4.2.1.2). Catalysed by fumarate hydratase, class II: 109405631, 109426342, 115253554.
Crotonoyl-CoA <=> (S)-3-Hydroxybutanoyl-CoA. (S)-3-Hydroxybutanoyl-CoA <=> Crotonoyl-CoA + H2O (R03026, EC 4.2.1.17). Catalysed by enoyl-CoA hydratase: Echs1, 109433172, 115257878; enoyl-CoA hydratase / long-chain 3-hydroxyacyl-CoA dehydrogenase: 109401379, Mtpalpha.
(S)-3-Hydroxybutanoyl-CoA <=> Acetoacetyl-CoA. (S)-3-Hydroxybutanoyl-CoA + NAD+ <=> Acetoacetyl-CoA + NADH + H+ (R01975, EC 1.1.1.35). Catalysed by 3-hydroxyacyl-CoA dehydrogenase: 109422205, 115260380.
Acetoacetyl-CoA <=> Acetyl-CoA. 2 Acetyl-CoA <=> CoA + Acetoacetyl-CoA (R00238, EC 2.3.1.9). Catalysed by acetyl-CoA C-acetyltransferase: 109416406, Acat1 (109420402), 109426727, Acat2 (115253562).
Pyruvate <=> Oxaloacetate. ATP + Pyruvate + HCO3- <=> ADP + Orthophosphate + Oxaloacetate (R00344, EC 6.4.1.1). Catalysed by pyruvate carboxylase: 109397766, PCB (109428793), 115269413.
Oxaloacetate <=> (S)-Malate. (S)-Malate + NAD+ <=> Oxaloacetate + NADH + H+ (R00342, EC 1.1.1.37). Catalysed by malate dehydrogenase: Mdh1 (109411704); malate dehydrogenase: 109407222, Mdh2 (109426322).
2-Oxoglutarate <=> Isocitrate. Isocitrate + NADP+ <=> 2-Oxoglutarate + CO2 + NADPH + H+ (R00267, EC 1.1.1.42). Catalysed by isocitrate dehydrogenase: 109407766, 109431241.
Isocitrate <=> cis-Aconitate. Isocitrate <=> cis-Aconitate + H2O (R01900, EC 4.2.1.3). Catalysed by aconitate hydratase: 109409733, 109419884, 109420720, 115255144.
cis-Aconitate <=> Citrate. Citrate <=> cis-Aconitate + H2O (R01325, EC 4.2.1.3). Catalysed by aconitate hydratase: 109409733, 109419884, 109420720, 115255144.
Citrate <=> Acetyl-CoA. ATP + Citrate + CoA <=> ADP + Orthophosphate + Acetyl-CoA + Oxaloacetate (R00352, EC 2.3.3.8). Catalysed by ATP citrate (pro-S)-lyase: ATPCL (109425132).
Oxaloacetate + Acetyl-CoA <=> Citrate. Citrate + CoA <=> Acetyl-CoA + H2O + Oxaloacetate (R00351, EC 2.3.3.1). Catalysed by citrate synthase: kdn (109433123).
Isocitrate <=> Oxalosuccinate. Isocitrate + NADP+ <=> Oxalosuccinate + NADPH + H+ (R01899, EC 1.1.1.42). Catalysed by isocitrate dehydrogenase: 109407766, 109431241.
Oxalosuccinate <=> 2-Oxoglutarate. Oxalosuccinate <=> 2-Oxoglutarate + CO2 (R00268, EC 1.1.1.42). Catalysed by isocitrate dehydrogenase: 109407766, 109431241.
2-Oxoglutarate <=> L-Glutamate. L-Glutamate + NADP+ + H2O <=> 2-Oxoglutarate + Ammonia + NADPH + H+ (R00248, EC 1.4.1.3). Catalysed by glutamate dehydrogenase (NAD(P)+): 109403864, 109429732, Gdh (109430715), 115253552.
Glutaryl-CoA <=> Crotonoyl-CoA. Glutaryl-CoA + Electron-transferring flavoprotein <=> Crotonoyl-CoA + Reduced electron-transferring flavoprotein + CO2 (R02488, EC 1.3.8.6). Catalysed by glutaryl-CoA dehydrogenase: 109405866, 109407205.
Glycine <=> L-Serine. 5,10-Methylenetetrahydrofolate + Glycine + H2O <=> Tetrahydrofolate + L-Serine (R00945, EC 2.1.2.1). Catalysed by glycine hydroxymethyltransferase: 109409418.
L-Serine <=> Hydroxypyruvate. L-Serine + Glyoxylate <=> Hydroxypyruvate + Glycine (R00588, EC 2.6.1.45). Catalysed by alanine-glyoxylate transaminase / serine-glyoxylate transaminase / serine-pyruvate transaminase: 109411428, 109423636, 109428861, Agxt (115264135), 115264148.
Hydroxypyruvate <=> D-Glycerate. D-Glycerate + NAD+ <=> Hydroxypyruvate + NADH + H+ (R01388, EC 1.1.1.81). Catalysed by glyoxylate/hydroxypyruvate reductase: 109397530, 109397549, 109418263, 109622822.
D-Glycerate <=> 2-Phospho-D-glycerate. D-Glycerate + ATP <=> 2-Phospho-D-glycerate + ADP (R08572, EC 2.7.1.165). Catalysed by glycerate 2-kinase: 109401722.
2-Phospho-D-glycerate <=> Phosphoenolpyruvate. 2-Phospho-D-glycerate <=> Phosphoenolpyruvate + H2O (R00658, EC 4.2.1.11). Catalysed by enolase 1/2/3: Eno (109408124).
5-Carboxy-2-pentenoyl-CoA <=> (3S)-3-Hydroxyadipyl-CoA. 5-Carboxy-2-pentenoyl-CoA + H2O <=> (3S)-3-Hydroxyadipyl-CoA (R06942, EC 4.2.1.17). Catalysed by enoyl-CoA hydratase: Echs1, 109433172, 115257878; enoyl-CoA hydratase / long-chain 3-hydroxyacyl-CoA dehydrogenase: 109401379, Mtpalpha.
(3S)-3-Hydroxyadipyl-CoA <=> 3-Oxoadipyl-CoA. (3S)-3-Hydroxyadipyl-CoA + NAD+ <=> 3-Oxoadipyl-CoA + NADH + H+ (R06941, EC 1.1.1.35). Catalysed by 3-hydroxyacyl-CoA dehydrogenase: 109422205, 115260380.
Oxaloacetate <=> L-Aspartate. L-Aspartate + 2-Oxoglutarate <=> Oxaloacetate + L-Glutamate (R00355, EC 2.6.1.1). Catalysed by aspartate aminotransferase, cytoplasmic: Got1 (109423544); aspartate aminotransferase, mitochondrial: 109409315, Got2 (109419113).
Pyruvate <=> L-Alanine. L-Alanine + 2-Oxoglutarate <=> Pyruvate + L-Glutamate (R00258, EC 2.6.1.2). Catalysed by alanine transaminase: 109409457, 109415318, 115256851.
Acetate <=> Acetyl-CoA. ATP + Acetate + CoA <=> AMP + Diphosphate + Acetyl-CoA (R00235, EC 6.2.1.1). Catalysed by acetyl-CoA synthetase: 109399412, AcCoAS (109400737).
Formate + Tetrahydrofolate <=> 10-Formyltetrahydrofolate. Tetrahydrofolate + Formate + ATP <=> ADP + Orthophosphate + 10-Formyltetrahydrofolate (R00943, EC 6.3.4.3). Catalysed by methylenetetrahydrofolate dehydrogenase (NADP+) / methenyltetrahydrofolate cyclohydrolase / formyltetrahydrofolate synthetase: pug (109411581).
10-Formyltetrahydrofolate <=> 5,10-Methenyltetrahydrofolate. 5,10-Methenyltetrahydrofolate + H2O <=> 10-Formyltetrahydrofolate + H+ (R01655, EC 3.5.4.9). Catalysed by methylenetetrahydrofolate dehydrogenase (NADP+) / methenyltetrahydrofolate cyclohydrolase / formyltetrahydrofolate synthetase: pug.
5,10-Methenyltetrahydrofolate <=> 5,10-Methylenetetrahydrofolate. 5,10-Methylenetetrahydrofolate + NADP+ <=> 5,10-Methenyltetrahydrofolate + NADPH (R01220, EC 1.5.1.5). Catalysed by methylenetetrahydrofolate dehydrogenase (NADP+) / methenyltetrahydrofolate cyclohydrolase / formyltetrahydrofolate synthetase: pug.
(2R)-3-Sulfolactate <=> 3-Sulfopyruvate. (2R)-3-Sulfolactate + NAD+ <=> 3-Sulfopyruvate + NADH + H+ (R07136, EC 1.1.1.37). Catalysed by malate dehydrogenase: Mdh1; malate dehydrogenase: 109407222, Mdh2.
3-Oxopropanoate <=> Acetyl-CoA. 3-Oxopropanoate + CoA + NAD+ <=> Acetyl-CoA + CO2 + NADH + H+ (R00705, EC 1.2.1.18, 1.2.1.27). Catalysed by malonate-semialdehyde dehydrogenase (acetylating) / methylmalonate-semialdehyde dehydrogenase: 109411223, 115262194.
3-Oxopropanoate <=> Acetyl-CoA. 3-Oxopropanoate + CoA + NADP+ <=> Acetyl-CoA + CO2 + NADPH + H+ (R00706, EC 1.2.1.18). Catalysed by malonate-semialdehyde dehydrogenase (acetylating) / methylmalonate-semialdehyde dehydrogenase: 109411223, 115262194.
Glycerone <=> Glycerone phosphate. ATP + Glycerone <=> ADP + Glycerone phosphate (R01011, EC 2.7.1.29). Catalysed by triose/dihydroxyacetone kinase / FAD-AMP lyase (cyclizing): 109409004, 109412500, 109621976, 115257995, 115264944.
D-Fructose 6-phosphate <=> D-Fructose 1,6-bisphosphate. ATP + D-Fructose 6-phosphate <=> ADP + D-Fructose 1,6-bisphosphate (R00756, EC 2.7.1.11). Catalysed by 6-phosphofructokinase 1: 109423326.
(S)-Malate <=> Pyruvate + CO2. (S)-Malate + NADP+ <=> Pyruvate + CO2 + NADPH + H+ (R00216, EC 1.1.1.40). Catalysed by malate dehydrogenase (oxaloacetate-decarboxylating)(NADP+): Men (109400911), 109422818, 109424782, 109424811, 115260616.
Sulfate <=> Adenylyl sulfate. ATP + Sulfate <=> Diphosphate + Adenylyl sulfate (R00529, EC 2.7.7.4). Catalysed by 3'-phosphoadenosine 5'-phosphosulfate synthase: Papss (109401765), 109406133.
Adenylyl sulfate <=> 3'-Phosphoadenylyl sulfate. ATP + Adenylyl sulfate <=> ADP + 3'-Phosphoadenylyl sulfate (R00509, EC 2.7.1.25). Catalysed by 3'-phosphoadenosine 5'-phosphosulfate synthase: Papss, 109406133.
Acetaldehyde <=> Acetate. Acetaldehyde + NAD+ + H2O <=> Acetate + NADH + H+ (R00710, EC 1.2.1.3). Catalysed by aldehyde dehydrogenase (NAD+): 109398248, 109400992, Aldh (109404972), 109416171, 109423816, 109430634, 115255015; aldehyde dehydrogenase family 7 member A1: Aldh7A1 (109412183).
Acetaldehyde <=> Acetate. Acetaldehyde + NADP+ + H2O <=> Acetate + NADPH + H+ (R00711, EC 1.2.1.5). Catalysed by aldehyde dehydrogenase (NAD(P)+): 109423814.
Glycolate <=> Glyoxylate. Glycolate + NADP+ <=> Glyoxylate + NADPH + H+ (R00465, EC 1.1.1.79). Catalysed by glyoxylate/hydroxypyruvate reductase: 109397530, 109397549, 109418263, 109622822.
Glycolate <=> Glyoxylate. Glycolate + Oxygen <=> Glyoxylate + Hydrogen peroxide (R00475, EC 1.1.3.15). Catalysed by (S)-2-hydroxy-acid oxidase: 109420323, 109420374, 115257463, 115260239.
3-Hydroxypropanoate <=> 3-Oxopropanoate. 3-Hydroxypropanoate + NAD+ <=> 3-Oxopropanoate + NADH + H+ (R01608, EC 1.1.1.59). Catalysed by 3-hydroxyisobutyrate/3-hydroxypropionate dehydrogenase: 109417854, 109426815.
Succinate <=> Succinyl-CoA. ITP + Succinate + CoA <=> IDP + Orthophosphate + Succinyl-CoA (R00727, EC 6.2.1.4). Catalysed by succinyl-CoA synthetase alpha subunit: 109414164, 115257202; succinyl-CoA synthetase beta subunit: 109397148, ScsbetaG (109400723), ScsbetaA (109413576), 115257007, 115259663.
Fumarate + Acetoacetate <=> 4-Fumarylacetoacetate. Acetoacetate + Fumarate <=> 4-Fumarylacetoacetate + H2O (R01364, EC 3.7.1.2). Catalysed by fumarylacetoacetase: Faa (109423754), 115270304.
(S)-Malate <=> Glyoxylate. (S)-Malate + CoA <=> Acetyl-CoA + H2O + Glyoxylate (R00472, EC 2.3.3.9). Catalysed by malate synthase: 109423732.
Pyruvate <=> Phosphoenolpyruvate. ATP + Pyruvate <=> ADP + Phosphoenolpyruvate (R00200, EC 2.7.1.40). Catalysed by pyruvate kinase: 109401780, 109423532.
Pyruvate <=> Acetyl-CoA. Pyruvate + CoA + NAD+ <=> Acetyl-CoA + CO2 + NADH + H+ (R00209, EC 1.2.1.104). Catalysed by pyruvate dehydrogenase E1 component subunit alpha: 109404988, 109412776, 109416150, 115262661; pyruvate dehydrogenase E1 component subunit beta: Pdhb (109402150); dihydrolipoyl dehydrogenase: 109426525; pyruvate dehydrogenase E2 component (dihydrolipoyllysine-residue acetyltransferase): muc (109425142).
Succinate semialdehyde <=> Succinate. Succinate semialdehyde + NAD+ + H2O <=> Succinate + NADH + H+ (R00713, EC 1.2.1.24). Catalysed by succinate-semialdehyde dehydrogenase: Ssadh (109412138).
Oxaloacetate <=> Phosphoenolpyruvate. GTP + Oxaloacetate <=> GDP + Phosphoenolpyruvate + CO2 (R00431, EC 4.1.1.32). Catalysed by phosphoenolpyruvate carboxykinase (GTP): 109400858, 109400859, 109415498, 109415500, 115267668.
Oxaloacetate <=> Phosphoenolpyruvate. ITP + Oxaloacetate <=> IDP + Phosphoenolpyruvate + CO2 (R00726, EC 4.1.1.32). Catalysed by phosphoenolpyruvate carboxykinase (GTP): 109400858, 109400859, 109415498, 109415500, 115267668.
L-Glutamate <=> L-Glutamine. 2 L-Glutamate + NAD+ <=> L-Glutamine + 2-Oxoglutarate + NADH + H+ (R00093, EC 1.4.1.14). Catalysed by glutamate synthase (NADH): 109410517.
L-Glutamate <=> 2-Oxoglutarate. L-Glutamate + NAD+ + H2O <=> 2-Oxoglutarate + Ammonia + NADH + H+ (R00243, EC 1.4.1.3). Catalysed by glutamate dehydrogenase (NAD(P)+): 109403864, 109429732, Gdh, 115253552.
2-Oxoglutarate <=> Succinyl-CoA. 2-Oxoglutarate + CoA + NAD+ <=> Succinyl-CoA + CO2 + NADH + H+ (R08549, EC 1.2.1.105). Catalysed by 2-oxoglutarate dehydrogenase E1 component: 109426592; dihydrolipoyl dehydrogenase: 109426525; 2-oxoglutarate dehydrogenase E2 component (dihydrolipoamide succinyltransferase): 109398975, 109425537.
L-Glutamate <=> 4-Aminobutanoate. L-Glutamate <=> 4-Aminobutanoate + CO2 (R00261, EC 4.1.1.15). Catalysed by glutamate decarboxylase: Gad1 (109414261), 109423756.
4-Aminobutanoate <=> Succinate semialdehyde. 4-Aminobutanoate + 2-Oxoglutarate <=> Succinate semialdehyde + L-Glutamate (R01648, EC 2.6.1.19). Catalysed by 4-aminobutyrate aminotransferase / (S)-3-amino-2-methylpropionate transaminase: Gabat (109400686), 115270049.
L-Glutamate <=> L-Glutamyl-tRNA(Glu). tRNA(Glu) + L-Glutamate + ATP <=> L-Glutamyl-tRNA(Glu) + Diphosphate + AMP (R05578, EC 6.1.1.17). Catalysed by glutamyl-tRNA synthetase: 109399344, 109433361, GluRS-m (115268809); bifunctional glutamyl/prolyl-tRNA synthetase: 109430369, GluProRS (109432116).
5-Aminolevulinate <=> Porphobilinogen. 2 5-Aminolevulinate <=> Porphobilinogen + 2 H2O (R00036, EC 4.2.1.24). Catalysed by porphobilinogen synthase: 109403180, 109621792.
Porphobilinogen <=> Hydroxymethylbilane. 4 Porphobilinogen + H2O <=> Hydroxymethylbilane + 4 Ammonia (R00084, EC 2.5.1.61). Catalysed by hydroxymethylbilane synthase: l(3)02640 (109407513).
Hydroxymethylbilane <=> Uroporphyrinogen III. Hydroxymethylbilane <=> Uroporphyrinogen III + H2O (R03165, EC 4.2.1.75). Catalysed by uroporphyrinogen-III synthase: 109421499, 109622955.
Isocitrate <=> 2-Oxoglutarate. Isocitrate + NAD+ <=> 2-Oxoglutarate + CO2 + NADH + H+ (R00709, EC 1.1.1.41). Catalysed by isocitrate dehydrogenase (NAD+): Idh3b (109401397), 109401488, Idh3g (109410418), 109411640, Idh3a (109428133), 109432894, 115254071.
3-Phospho-D-glycerate <=> 3-Phosphonooxypyruvate. 3-Phospho-D-glycerate + NAD+ <=> 3-Phosphonooxypyruvate + NADH + H+ (R01513, EC 1.1.1.95). Catalysed by D-3-phosphoglycerate dehydrogenase / 2-oxoglutarate reductase: 109411286, 115256771.
D-Ribose 5-phosphate <=> 5-Phospho-alpha-D-ribose 1-diphosphate. ATP + D-Ribose 5-phosphate <=> AMP + 5-Phospho-alpha-D-ribose 1-diphosphate (R01049, EC 2.7.6.1). Catalysed by ribose-phosphate pyrophosphokinase: Prps (109403769), 115268895.
L-2-Aminoadipate 6-semialdehyde <=> L-2-Aminoadipate. L-2-Aminoadipate 6-semialdehyde + NAD+ + H2O <=> L-2-Aminoadipate + NADH + H+ (R03102, EC 1.2.1.31). Catalysed by aldehyde dehydrogenase family 7 member A1: Aldh7A1.
L-2-Aminoadipate 6-semialdehyde <=> L-2-Aminoadipate. L-2-Aminoadipate 6-semialdehyde + NADP+ + H2O <=> L-2-Aminoadipate + NADPH + H+ (R03103, EC 1.2.1.31). Catalysed by aldehyde dehydrogenase family 7 member A1: Aldh7A1.
L-Serine <=> 5,10-Methylenetetrahydromethanopterin. L-Serine + 5,6,7,8-Tetrahydromethanopterin <=> 5,10-Methylenetetrahydromethanopterin + Glycine + H2O (R09099, EC 2.1.2.1). Catalysed by glycine hydroxymethyltransferase: 109409418.
2-Phospho-D-glycerate <=> 3-Phospho-D-glycerate (R01518, EC 5.4.2.11). Catalysed by 2,3-bisphosphoglycerate-dependent phosphoglycerate mutase: 109400507, 109431948.
alpha-D-Glucose 6-phosphate <=> beta-D-Fructose 6-phosphate (R02740, EC 5.3.1.9). Catalysed by glucose-6-phosphate isomerase: Pgi.
Homogentisate <=> 4-Maleylacetoacetate. Homogentisate + Oxygen <=> 4-Maleylacetoacetate (R02519, EC 1.13.11.5). Catalysed by homogentisate 1,2-dioxygenase: hgo (109405872), 109407208.
4-Maleylacetoacetate <=> 4-Fumarylacetoacetate (R03181, EC 5.2.1.2). Catalysed by maleylacetoacetate isomerase: 109402424, 109405416, 115253985.
S-(Hydroxymethyl)glutathione <=> S-Formylglutathione. S-(Hydroxymethyl)glutathione + NAD+ <=> S-Formylglutathione + NADH + H+ (R06983, EC 1.1.1.284). Catalysed by S-(hydroxymethyl)glutathione dehydrogenase / alcohol dehydrogenase: Fdh (109405647), 109405691, 109405911.
S-Formylglutathione <=> Formate. S-Formylglutathione + H2O <=> Formate + Glutathione (R00527, EC 3.1.2.12). Catalysed by S-formylglutathione hydrolase: 109410375.
Xanthine <=> Urate. Xanthine + NAD+ + H2O <=> Urate + NADH + H+ (R02103, EC 1.17.1.4). Catalysed by xanthine dehydrogenase/oxidase: ry (109398275), 109403004, 109403005, 109403053, 109403074, 109408659, 109408662, 109408663, 109408675, 109408692, 109408694, 109408695, 109413809, 109421851, 109421858, 109429794, 115268902.
Urate <=> 5-Hydroxyisourate. Urate + Oxygen + H2O <=> 5-Hydroxyisourate + Hydrogen peroxide (R02106, EC 1.7.3.3). Catalysed by urate oxidase: Uro (109421342), 109432570.
5-Hydroxyisourate <=> 5-Hydroxy-2-oxo-4-ureido-2,5-dihydro-1H-imidazole-5-carboxylate. 5-Hydroxyisourate + H2O <=> 5-Hydroxy-2-oxo-4-ureido-2,5-dihydro-1H-imidazole-5-carboxylate (R06601, EC 3.5.2.17). Catalysed by 5-hydroxyisourate hydrolase: 109422115, 109422150, 109428441, 109428545, 115257189.
(S)-Allantoin <=> Allantoate. (S)-Allantoin + H2O <=> Allantoate (R02425, EC 3.5.2.5). Catalysed by allantoinase: 109415733, 109431103.
Allantoate <=> (S)-Ureidoglycolate + Urea. Allantoate + H2O <=> (S)-Ureidoglycolate + Urea (R02422, EC 3.5.3.4). Catalysed by allantoicase: 109400412.
Ammonia <=> L-Glutamine. ATP + L-Glutamate + Ammonia <=> ADP + Orthophosphate + L-Glutamine (R00253, EC 6.3.1.2). Catalysed by glutamine synthetase: 109399946, 109427781, Gs2 (115267077).
1,3,7-Trimethyluric acid <=> 3,6,8-Trimethylallantoin. 1,3,7-Trimethyluric acid + Oxygen + 2 H2O <=> 3,6,8-Trimethylallantoin + CO2 + Hydrogen peroxide (R07981, EC 1.7.3.3). Catalysed by urate oxidase: Uro, 109432570.
3'-Phosphoadenylyl sulfate <=> Adenylyl sulfate. 3'-Phosphoadenylyl sulfate + H2O <=> Adenylyl sulfate + Orthophosphate (R00508, EC 3.1.3.7). Catalysed by 3'(2'), 5'-bisphosphate nucleotidase: 109414612; Golgi-resident PAP phosphatase: 109412116, 109430970.
Sulfite <=> Sulfate. Sulfite + Oxygen + H2O <=> Sulfate + Hydrogen peroxide (R00533, EC 1.8.3.1). Catalysed by sulfite oxidase: shop (109401304).
Hydrogen sulfide <=> S-Sulfanylglutathione. Hydrogen sulfide + Glutathione + Quinone <=> S-Sulfanylglutathione + Hydroquinone (R11929, EC 1.8.5.8). Catalysed by eukaryotic sulfide quinone oxidoreductase: Sqor (109429124), 115261402.
S-Sulfanylglutathione <=> Sulfite. S-Sulfanylglutathione + Oxygen + H2O <=> Glutathione + Sulfite (R08678, EC 1.13.11.18). Catalysed by sulfur dioxygenase: 109402833.
Methanethiol <=> Hydrogen sulfide. Methanethiol + Oxygen + H2O <=> Hydrogen sulfide + Formaldehyde + Hydrogen peroxide (R01851, EC 1.8.3.4). Catalysed by methanethiol oxidase: 109415897, 115254133.
D-Glucose 1-phosphate <=> UDP-glucose. UTP + D-Glucose 1-phosphate <=> Diphosphate + UDP-glucose (R00289, EC 2.7.7.9). Catalysed by UTP--glucose-1-phosphate uridylyltransferase: UGP (109406142).
UDP-glucose <=> UDP-glucuronate. UDP-glucose + H2O + 2 NAD+ <=> UDP-glucuronate + 2 NADH + 2 H+ (R00286, EC 1.1.1.22). Catalysed by UDPglucose 6-dehydrogenase: 109403046, sgl (109404271), 115270342, 115270343.
O-Phospho-L-serine <=> L-Serine. O-Phospho-L-serine + H2O <=> L-Serine + Orthophosphate (R00582, EC 3.1.3.3). Catalysed by phosphoserine phosphatase: aay (109407566).
Ethanol <=> Acetaldehyde. Ethanol + NADP+ <=> Acetaldehyde + NADPH + H+ (R00746, EC 1.1.1.2). Catalysed by alcohol dehydrogenase (NADP+): 109400071, 109621624.
Ethanol <=> Acetaldehyde. Ethanol + NAD+ <=> Acetaldehyde + NADH + H+ (R00754, EC 1.1.1.1). Catalysed by S-(hydroxymethyl)glutathione dehydrogenase / alcohol dehydrogenase: Fdh, 109405691, 109405911.
D-Fructose 1-phosphate <=> Glycerone phosphate. D-Fructose 1-phosphate <=> Glycerone phosphate + D-Glyceraldehyde (R02568, EC 4.1.2.13). Catalysed by fructose-bisphosphate aldolase, class I: 109399309, 109433355.
alpha-D-Glucose <=> beta-D-Glucose (R01602, EC 5.1.3.3). Catalysed by aldose 1-epimerase: 109404191.
D-Glucono-1,5-lactone <=> D-Gluconic acid. D-Glucono-1,5-lactone + H2O <=> D-Gluconic acid (R01519, EC 3.1.1.17). Catalysed by gluconolactonase: 109401438, 109404664, 109410397, 109417375, 109417381.
beta-D-Glucose <=> beta-D-Glucose 6-phosphate. ATP + beta-D-Glucose <=> ADP + beta-D-Glucose 6-phosphate (R01600, EC 2.7.1.1). Catalysed by hexokinase: Hex-A (109405279), 109418619.
beta-D-Glucose <=> beta-D-Glucose 6-phosphate. beta-D-Glucose + ADP <=> beta-D-Glucose 6-phosphate + AMP (R09086, EC 2.7.1.147). Catalysed by ADP-dependent glucokinase: 109403070, 115259994, 115270391.
alpha-D-Glucose <=> alpha-D-Glucose 6-phosphate. ATP + alpha-D-Glucose <=> ADP + alpha-D-Glucose 6-phosphate (R01786, EC 2.7.1.1). Catalysed by hexokinase: Hex-A, 109418619.
alpha-D-Glucose <=> alpha-D-Glucose 6-phosphate. alpha-D-Glucose + ADP <=> alpha-D-Glucose 6-phosphate + AMP (R09085, EC 2.7.1.147). Catalysed by ADP-dependent glucokinase: 109403070, 115259994, 115270391.
D-Glucose 1-phosphate <=> alpha-D-Glucose 6-phosphate (R00959, EC 5.4.2.2). Catalysed by phosphoglucomutase: 109407943, 109413837; phosphoglucomutase / phosphopentomutase: Pgm2a (109432867).
Butanoyl-CoA <=> Crotonoyl-CoA. Butanoyl-CoA + FAD <=> FADH2 + Crotonoyl-CoA (R01175, EC 1.3.8.1). Catalysed by butyryl-CoA dehydrogenase: 109402844, 109402853, 109422646, 115271087.
Benzoyl phosphate <=> Benzoate. Benzoyl phosphate + H2O <=> Benzoate + Orthophosphate (R01421, EC 3.6.1.7). Catalysed by acylphosphatase: 109427331, 109432871.
Pyridoxamine <=> Pyridoxal. Pyridoxamine + H2O + Oxygen <=> Pyridoxal + Ammonia + Hydrogen peroxide (R01710, EC 1.4.3.5). Catalysed by pyridoxamine 5'-phosphate oxidase: 109416440, 109622371, 115258213.
Pyridoxine <=> Pyridoxal. Pyridoxine + Oxygen <=> Pyridoxal + Hydrogen peroxide (R01711, EC 1.4.3.5). Catalysed by pyridoxamine 5'-phosphate oxidase: 109416440, 109622371, 115258213.
L-Threonine <=> Glycine. L-Threonine <=> Glycine + Acetaldehyde (R00751, EC 4.1.2.48). Catalysed by threonine aldolase: 109430322, 109432163.
(S)-Lactate <=> Pyruvate. (S)-Lactate + NAD+ <=> Pyruvate + NADH + H+ (R00703, EC 1.1.1.27). Catalysed by L-lactate dehydrogenase: 109412504, 109420807, 115270399.
epsilon-Caprolactone <=> 6-Hydroxyhexanoic acid. epsilon-Caprolactone + H2O <=> 6-Hydroxyhexanoic acid (R03751, EC 3.1.1.17). Catalysed by gluconolactonase: 109401438, 109404664, 109410397, 109417375, 109417381.
6-Hydroxyhexanoic acid <=> Adipate semialdehyde. 6-Hydroxyhexanoic acid + NADP+ <=> Adipate semialdehyde + NADPH + H+ (R05231, EC 1.1.1.2). Catalysed by alcohol dehydrogenase (NADP+): 109400071, 109621624.
3-Hydroxy-3-(4-methylpent-3-en-1-yl)glutaryl-CoA <=> 7-Methyl-3-oxo-6-octenoyl-CoA. 3-Hydroxy-3-(4-methylpent-3-en-1-yl)glutaryl-CoA <=> 7-Methyl-3-oxo-6-octenoyl-CoA + Acetate (R08090, EC 4.1.3.4). Catalysed by hydroxymethylglutaryl-CoA lyase: 109417755, 109420015, 115255270.
3-Hydroxy-5-methylhex-4-enoyl-CoA <=> 5-Methyl-3-oxo-4-hexenoyl-CoA. 3-Hydroxy-5-methylhex-4-enoyl-CoA + NAD+ <=> 5-Methyl-3-oxo-4-hexenoyl-CoA + NADH + H+ (R08094, EC 1.1.1.35). Catalysed by 3-hydroxyacyl-CoA dehydrogenase: 109422205, 115260380.
O-Phospho-L-serine <=> 3-Phosphonooxypyruvate. O-Phospho-L-serine + 2-Oxoglutarate <=> 3-Phosphonooxypyruvate + L-Glutamate (R04173, EC 2.6.1.52). Catalysed by phosphoserine aminotransferase: 109423534.
Chloroacetaldehyde <=> Chloroacetic acid. Chloroacetaldehyde + NAD+ + H2O <=> Chloroacetic acid + NADH + H+ (R05286, EC 1.2.1.3). Catalysed by aldehyde dehydrogenase (NAD+): 109398248, 109400992, Aldh, 109416171, 109423816, 109430634, 115255015.
trans-3-Chloro-2-propene-1-ol <=> trans-3-Chloroallyl aldehyde. trans-3-Chloro-2-propene-1-ol + NAD+ <=> trans-3-Chloroallyl aldehyde + NADH + H+ (R05233, EC 1.1.1.1). Catalysed by S-(hydroxymethyl)glutathione dehydrogenase / alcohol dehydrogenase: Fdh, 109405691, 109405911.
trans-3-Chloroallyl aldehyde <=> trans-3-Chloroacrylic acid. trans-3-Chloroallyl aldehyde + H2O <=> trans-3-Chloroacrylic acid + 2 H+ (R05237, EC 1.2.1.3). Catalysed by aldehyde dehydrogenase (NAD+): 109398248, 109400992, Aldh, 109416171, 109423816, 109430634, 115255015.
cis-3-Chloro-2-propene-1-ol <=> cis-3-Chloroallyl aldehyde. cis-3-Chloro-2-propene-1-ol + NAD+ <=> cis-3-Chloroallyl aldehyde + NADH + H+ (R05234, EC 1.1.1.1). Catalysed by S-(hydroxymethyl)glutathione dehydrogenase / alcohol dehydrogenase: Fdh, 109405691, 109405911.
cis-3-Chloroallyl aldehyde <=> cis-3-Chloroacrylic acid. cis-3-Chloroallyl aldehyde + H2O <=> cis-3-Chloroacrylic acid + 2 H+ (R05238, EC 1.2.1.3). Catalysed by aldehyde dehydrogenase (NAD+): 109398248, 109400992, Aldh, 109416171, 109423816, 109430634, 115255015.
Phenylacetaldehyde <=> Phenylacetic acid. Phenylacetaldehyde + NAD+ + H2O <=> Phenylacetic acid + NADH + H+ (R02536, EC 1.2.1.5). Catalysed by aldehyde dehydrogenase (NAD(P)+): 109423814.
Phenylacetaldehyde <=> Phenylacetic acid. Phenylacetaldehyde + NADP+ + H2O <=> Phenylacetic acid + NADPH + H+ (R02537, EC 1.2.1.5). Catalysed by aldehyde dehydrogenase (NAD(P)+): 109423814.
1-Hydroxymethylnaphthalene <=> 1-Naphthaldehyde. 1-Hydroxymethylnaphthalene + NAD+ <=> 1-Naphthaldehyde + NADH + H+ (R06917, EC 1.1.1.1). Catalysed by S-(hydroxymethyl)glutathione dehydrogenase / alcohol dehydrogenase: Fdh, 109405691, 109405911.
(2-Naphthyl)methanol <=> 2-Naphthaldehyde. (2-Naphthyl)methanol + NAD+ <=> 2-Naphthaldehyde + NADH + H+ (R06927, EC 1.1.1.1). Catalysed by S-(hydroxymethyl)glutathione dehydrogenase / alcohol dehydrogenase: Fdh, 109405691, 109405911.
L-Fuconate <=> 2-Dehydro-3-deoxy-L-fuconate. L-Fuconate <=> 2-Dehydro-3-deoxy-L-fuconate + H2O (R03688, EC 4.2.1.68). Catalysed by L-fuconate dehydratase: 109418108, 115259901.

Other genes on the map
Amacr (109430174): alpha-methylacyl-CoA racemase [K01796; EC 5.1.99.4]

Modules complete in this genome
Pentose phosphate pathway (Pentose phosphate cycle) (M00004)
Pentose phosphate pathway, oxidative phase, glucose-6P => ribulose-5P (M00006)
Pentose phosphate pathway, non-oxidative phase, fructose-6P => ribose-5P (M00007)
